One subsystem of Streptococcus_vestibularis (ChildrenGutMicrobialGEMs), a genome-scale metabolic model of Streptococcus vestibularis: 5 reactions.

- 2 H+ + Carbamate <-> CO2 + NH3 in the cytosol. carbamate hydro-lyase (EC 3.5.1.110), encoded by unknown gene. KEGG R07316.
- NAD + H2O + Nitrous oxide -> 2 H+ + NADH + 2 NO in the cytosol. Nitrous-oxide:(acceptor) oxidoreductase (NO-forming) (EC 1.7.1.14), encoded by unknown gene. KEGG R02492.
- H2O + Cytochrome c3+ + NO -> 2 H+ + Cytochrome c2+ + Nitrite in the cytosol. Ferrocytochrome-c:oxygen oxidoreductase (EC 1.7.2.1), encoded by unknown gene. KEGG R00783.
- 8 H+ + Nitrite + 6 Reducedferredoxin -> 2 H2O + NH3 + 6 Oxidizedferredoxin in the cytosol. Ammonia:ferredoxin oxidoreductase (EC 1.7.7.1), encoded by unknown gene. KEGG R00790.
- 6 H+ + 16 ADP + 16 Phosphate + 2 NH3 + 8 Oxidizedferredoxin + H2 -> 16 ATP + 16 H2O + 8 Reducedferredoxin + N2 in the cytosol. reduced ferredoxin:dinitrogen oxidoreductase (ATP-hydrolysing) (EC 1.18.6.1), encoded by unknown gene. KEGG R05185.

Subsystem: Nitrogen metabolism